1170318.3 (emmamglass/PATHGENN): fatty acid beta-oxidation II (peroxisome)
Organism: Cutibacterium avidum 44067
3 reactions and 1 gene.
The model file names no subsystems; reactions are grouped by the subsystem or pathway that their identifiers have in BiGG, VMH, KEGG or MetaCyc, so a group may be only a fragment of its pathway.
Gene identifiers with a prefix, such as cdo:CDOO_09020, appear to be sequence matches in KEGG and can belong to other species.

reaction | equation | compartment | EC | gene rule | PMID
Acyl-Coa Oxidase | Myristoyl-CoA + O2 -> H2O2 + (2E)-Tetradecenoyl-CoA | cytosol | 1.3.3.6 | cdo:CDOO_09020 | -
Acyl-Coa Oxidase | O2 + Palmitoyl-CoA -> H2O2 + (2E)-Hexadecenoyl-CoA | cytosol | 1.3.3.6 | cdo:CDOO_09020 | -
Acyl-Coa Oxidase | Hexanoyl-CoA + O2 -> H2O2 + (2E)-Hexenoyl-CoA | cytosol | 1.3.3.6 | cdo:CDOO_09020 | -